# One carbon pool by folate - Aggregatibacter actinomycetemcomitans HK1651
KEGG pathway aah00670
Organism: Aggregatibacter actinomycetemcomitans HK1651 (Prokaryotes > Bacteria > other Gammaproteobacteria > Aggregatibacter)
Projected from a reference pathway through KEGG orthologs, so not all of it need apply to this organism.
Class: Metabolism > Metabolism of cofactors and vitamins

C1-unit interconversion, prokaryotes (module M00140, partly present):
1. Tetrahydrofolate <=> 5,10-Methylenetetrahydrofolate. 5,10-Methylenetetrahydrofolate + Glycine + H2O <=> Tetrahydrofolate + L-Serine (R00945, EC 2.1.2.1). Catalysed by glycine hydroxymethyltransferase: CF65_02810.
2. 5,10-Methylenetetrahydrofolate <=> 5,10-Methenyltetrahydrofolate. 5,10-Methylenetetrahydrofolate + NADP+ <=> 5,10-Methenyltetrahydrofolate + NADPH (R01220, EC 1.5.1.5). Catalysed by methylenetetrahydrofolate dehydrogenase (NADP+) / methenyltetrahydrofolate cyclohydrolase: CF65_01286.
3. 5,10-Methenyltetrahydrofolate <=> 10-Formyltetrahydrofolate. 5,10-Methenyltetrahydrofolate + H2O <=> 10-Formyltetrahydrofolate + H+ (R01655, EC 3.5.4.9). Catalysed by methylenetetrahydrofolate dehydrogenase (NADP+) / methenyltetrahydrofolate cyclohydrolase: CF65_01286.
4. 10-Formyltetrahydrofolate <=> Tetrahydrofolate. Reaction R00943. No gene is listed for this step.

Further reactions:
- L-Methionine => S-Adenosyl-L-methionine. Orthophosphate + Diphosphate + S-Adenosyl-L-methionine <=> ATP + L-Methionine + H2O (R00177, EC 2.5.1.6). Catalysed by S-adenosylmethionine synthetase: CF65_00089.
- 5,10-Methylenetetrahydrofolate <=> Dihydrofolate. dUMP + 5,10-Methylenetetrahydrofolate <=> Dihydrofolate + dTMP (R02101, EC 2.1.1.45). Catalysed by thymidylate synthase: CF65_00200.
- Dihydrofolate <=> Tetrahydrofolate. Tetrahydrofolate + NAD+ <=> Dihydrofolate + NADH + H+ (R00936, EC 1.5.1.3). Catalysed by dihydrofolate reductase: CF65_00292.
- Dihydrofolate <=> Tetrahydrofolate. Tetrahydrofolate + NADP+ <=> Dihydrofolate + NADPH + H+ (R00939, EC 1.5.1.3). Catalysed by dihydrofolate reductase: CF65_00292.
- 5,10-Methylenetetrahydrofolate => 5-Methyltetrahydrofolate. 5-Methyltetrahydrofolate + NAD+ <=> 5,10-Methylenetetrahydrofolate + NADH + H+ (R07168, EC 1.5.1.54). Catalysed by methylenetetrahydrofolate reductase (NADH): CF65_01774.
- Folinic acid => 5,10-Methenyltetrahydrofolate. ATP + Folinic acid + H+ <=> ADP + Orthophosphate + 5,10-Methenyltetrahydrofolate (R02301, EC 6.3.3.2). Catalysed by 5-formyltetrahydrofolate cyclo-ligase: CF65_01357.
- 10-Formyltetrahydrofolate => Tetrahydrofolate. 10-Formyltetrahydrofolate + H2O <=> Formate + Tetrahydrofolate (R00944, EC 3.5.1.10). Catalysed by formyltetrahydrofolate deformylase: CF65_02291.
- Folate => Tetrahydrofolate. Tetrahydrofolate + 2 NAD+ <=> Folate + 2 NADH + 2 H+ (R00937, EC 1.5.1.3). Catalysed by dihydrofolate reductase: CF65_00292.
- Folate => Tetrahydrofolate. Tetrahydrofolate + 2 NADP+ <=> Folate + 2 NADPH + 2 H+ (R00940, EC 1.5.1.3). Catalysed by dihydrofolate reductase: CF65_00292.
- Folate <=> Dihydrofolate. Dihydrofolate + NAD+ <=> Folate + NADH + H+ (R02235, EC 1.5.1.3). Catalysed by dihydrofolate reductase: CF65_00292.
- Folate <=> Dihydrofolate. Dihydrofolate + NADP+ <=> Folate + NADPH + H+ (R02236, EC 1.5.1.3). Catalysed by dihydrofolate reductase: CF65_00292.

Other genes on the map:
- CF65_01988: dihydrolipoamide dehydrogenase (E3) component ofpyruvate dehydrogenase complex, putative' [K00382; EC 1.8.1.4]

Modules complete in this genome:
- Tetrahydrofolate biosynthesis, GTP => THF (M00126)
